One subsystem of AGORA2 Escherichia coli P0299917 4, a genome-scale metabolic model of Escherichia coli P0299917 4, version 2.01: 15 reactions and 12 genes.

reaction | equation | compartment | EC | gene rule | PMID
4-hydroxy-tetrahydrodipicolinate synthase | L-Aspartate 4-semialdehyde + Pyruvate ⇌ 4-hydroxy-tetrahydrodipicolinate + Water + proton | cytosol | - | 1116050.3.2806.peg | -
4-hydroxy-tetrahydrodipicolinate reductase | 4-hydroxy-tetrahydrodipicolinate + proton + Nicotinamide adenine dinucleotide - reduced ⇌ Water + Nicotinamide adenine dinucleotide + 2,3,4,5-Tetrahydrodipicolinate | cytosol | - | 1116050.3.23.peg | -
tetrahydrodipicolinate succinylase | Water + Succinyl-CoA + 2,3,4,5-Tetrahydrodipicolinate → Coenzyme A + N-Succinyl-2-L-amino-6-oxoheptanedioate | cytosol | 2.3.1.117 | 1116050.3.167.peg | -
succinyldiaminopimelate transaminase | 2-Oxoglutarate + N-Succinyl-LL-2,6-diaminoheptanedioate ⇌ L-glutamate + N-Succinyl-2-L-amino-6-oxoheptanedioate | cytosol | 2.6.1.17 | 1116050.3.3777_8.peg | -
5-aminopentanoate:2-oxoglutarate aminotransferase | 5-Aminopentanoate + 2-Oxoglutarate ⇌ L-glutamate + 5-Oxopentanoate | cytosol | 2.6.1.48 | - | -
glutarate-semialdehyde:NAD+ oxidoreductase | Water + Nicotinamide adenine dinucleotide + 5-Oxopentanoate ⇌ Glutarate + 2 proton + Nicotinamide adenine dinucleotide - reduced | cytosol | 1.2.1.20 | - | -
glutaryl-CoA synthetase | ATP + Coenzyme A + Glutarate → ADP + glutaryl-CoA(5-) + hydrogenphosphate | cytosol | 6.2.1.6 | - | -
N-acetyl-L,L-diaminopimelate deacetylase | Water + N6-Acetyl-LL-2,6-diaminoheptanedioate ⇌ LL-2,6-Diaminoheptanedioate + Acetate | cytosol | 3.5.1.47 | 1116050.3.4320_17.peg | -
diaminopimelate epimerase | LL-2,6-Diaminoheptanedioate ⇌ meso-2,6-Diaminoheptanedioate | cytosol | 5.1.1.7 | ECP02999174_RS21865 | -
diaminopimelate decarboxylase | meso-2,6-Diaminoheptanedioate + proton → Carbon dioxide + L-lysine | cytosol | 4.1.1.20 | 1116050.3.2427_21.peg or 1116050.3.4335_22.peg | -
Lysine 2,3-aminomutase (EC 5.4.3.2) | L-lysine ⇌ (3S)-3,6-Diaminohexanoate | cytosol | 5.4.3.2 | ECP02999174_RS23675 | -
lysine decarboxylase | proton + L-lysine → 1,5-Diaminopentane + Carbon dioxide | cytosol | 4.1.1.18 | ECP02999174_RS23595 or ECP02999174_RS00920 | -
Cadaverine aminotranferase | 1,5-Diaminopentane + 2-Oxoglutarate → L-glutamate + Water + proton + Piperideine | cytosol | - | - | -
Piperideine dehydrogenase | 2 Water + Nicotinamide adenine dinucleotide + Piperideine → 5-Aminopentanoate + proton + Nicotinamide adenine dinucleotide - reduced | cytosol | 1.5.1 | - | -
succinyl-diaminopimelate desuccinylase | Water + N-Succinyl-LL-2,6-diaminoheptanedioate → LL-2,6-Diaminoheptanedioate + Succinate | cytosol | 3.5.1.18 | 1116050.3.2797.peg | -

Subsystem: Lysine metabolism